Glycolysis / Gluconeogenesis in Hydrogenobaculum sp. 3684
Subsystem of Path2Models BMID000000141827, a genome-scale metabolic model of Hydrogenobaculum sp. 3684. It holds 28 reactions and 31 genes.
The model assigns no subsystems; reactions are grouped by the KEGG pathway of their KEGG reaction, so a group may be only a fragment of its pathway. Arrows are two-way because the pipeline did not curate directions.

1. 2-Phospho-D-glycerate 2,3-phosphomutase (R01518), EC 5.4.2.1
   (2R)-3-hydroxy-2-(phosphonatooxy)propanoate <=> (2R)-2-hydroxy-3-(phosphonatooxy)propanoate  (intracellular)
   Genes: hyd:Hyd3684_0957 or hyd:Hyd3684_1487 or hyd:Hyd3684_1589
   Evidence: PMID 9847135

2. ATP:3-phospho-D-glycerate 1-phosphotransferase (R01512), EC 2.7.2.3
   ATP(3-) + (2R)-2-hydroxy-3-(phosphonatooxy)propanoate <=> adenosine 5'-(trihydrogen diphosphate) + (2R)-2-hydroxy-1-oxopropane-1,3-diyl bis(phosphate)  (intracellular)
   Genes: hyd:Hyd3684_0731
   Evidence: PMID 9847135

3. ATP:pyruvate 2-O-phosphotransferase (R00200), EC 2.7.1.40
   ATP(3-) + pyruvate <=> adenosine 5'-(trihydrogen diphosphate) + phosphoenolpyruvic acid + protium(1+)  (intracellular)
   Genes: hyd:Hyd3684_0567 or hyd:Hyd3684_1558 or hyd:Hyd3684_0959
   Evidence: PMID 9847135

4. ATP:D-fructose-6-phosphate 1-phosphotransferase (R04779), EC 2.7.1.11
   ATP(3-) + beta-D-fructofuranose 6-phosphate <=> adenosine 5'-(trihydrogen diphosphate) + beta-D-fructofuranose 1,6-bisphosphate + protium(1+)  (intracellular)
   Genes: hyd:Hyd3684_0598
   Evidence: PMID 9847135

5. ADP:D-fructose-6-phosphate 1-phosphotransferase (R09084), EC 2.7.1.146
   beta-D-fructofuranose 6-phosphate + adenosine 5'-(trihydrogen diphosphate) <=> beta-D-fructofuranose 1,6-bisphosphate + 5'-O-phosphonatoadenosine + 2 protium(1+)  (intracellular)
   Genes: hyd:Hyd3684_0598
   Evidence: PMID 9847135

6. Acetate:CoA ligase (AMP-forming) (R00235), EC 6.2.1.1
   ATP(3-) + acetate + 3'-phosphonatoadenosine 5'-{3-[(3R)-3-hydroxy-2,2-dimethyl-4-oxo-4-({3-oxo-3-[(2-sulfanylethyl)amino]propyl}amino)butyl] diphosphate} <=> 5'-O-phosphonatoadenosine + diphosphate + 3'-phosphonatoadenosine 5'-(3-{(3R)-4-[(3-{[2-(acetylsulfanyl)ethyl]amino}-3-oxopropyl)amino]-3-hydroxy-2,2-dimethyl-4-oxobutyl} diphosphate) + protium(1+)  (intracellular)
   Genes: hyd:Hyd3684_0089
   Evidence: PMID 9847135

7. ADP:D-glucose 6-phosphotransferase (R09086), EC 2.7.1.147
   beta-D-glucopyranose + adenosine 5'-(trihydrogen diphosphate) <=> beta-D-glucopyranose 6- phosphate + 5'-O-phosphonatoadenosine + 2 protium(1+)  (intracellular)
   Genes: hyd:Hyd3684_1397
   Evidence: PMID 9847135

8. ADP:D-glucose 6-phosphotransferase (R09085), EC 2.7.1.147
   alpha-D-glucose + adenosine 5'-(trihydrogen diphosphate) <=> alpha-D-glucopyranose 6-phosphate + 5'-O-phosphonatoadenosine + 2 protium(1+)  (intracellular)
   Genes: hyd:Hyd3684_1397
   Evidence: PMID 9847135

9. alpha-D-Glucose 6-phosphate ketol-isomerase (R02740), EC 5.3.1.9
   alpha-D-glucopyranose 6-phosphate <=> beta-D-fructofuranose 6-phosphate  (intracellular)
   Genes: hyd:Hyd3684_0166
   Evidence: PMID 9847135

10. beta-D-Glucose 6-phosphate ketol-isomerase (R03321), EC 5.3.1.9
   beta-D-glucopyranose 6- phosphate <=> beta-D-fructofuranose 6-phosphate  (intracellular)
   Genes: hyd:Hyd3684_0166
   Evidence: PMID 9847135

11. beta-D-Fructose 1,6-bisphosphate 1-phosphohydrolase (R04780), EC 3.1.3.11
   beta-D-fructofuranose 1,6-bisphosphate + H2O <=> beta-D-fructofuranose 6-phosphate + phosphate  (intracellular)
   Genes: hyd:Hyd3684_0598
   Evidence: PMID 9847135

12. alpha-D-Glucose 6-phosphate ketol-isomerase (R02739), EC 5.3.1.9
   alpha-D-glucopyranose 6-phosphate <=> beta-D-glucopyranose 6- phosphate  (intracellular)
   Genes: hyd:Hyd3684_0166
   Evidence: PMID 9847135

13. ATP:beta-D-glucose 6-phosphotransferase (R01600), EC 2.7.1.1
   ATP(3-) + beta-D-glucopyranose <=> adenosine 5'-(trihydrogen diphosphate) + beta-D-glucopyranose 6- phosphate + protium(1+)  (intracellular)
   Genes: hyd:Hyd3684_1397
   Evidence: PMID 9847135

14. ATP:alpha-D-glucose 6-phosphotransferase (R01786), EC 2.7.1.1
   ATP(3-) + alpha-D-glucose <=> adenosine 5'-(trihydrogen diphosphate) + alpha-D-glucopyranose 6-phosphate + protium(1+)  (intracellular)
   Genes: hyd:Hyd3684_1397
   Evidence: PMID 9847135

15. Acetate:CoA ligase (ADP-forming) (R00229), EC 6.2.1.13
   ATP(3-) + acetate + 3'-phosphonatoadenosine 5'-{3-[(3R)-3-hydroxy-2,2-dimethyl-4-oxo-4-({3-oxo-3-[(2-sulfanylethyl)amino]propyl}amino)butyl] diphosphate} <=> adenosine 5'-(trihydrogen diphosphate) + 3'-phosphonatoadenosine 5'-(3-{(3R)-4-[(3-{[2-(acetylsulfanyl)ethyl]amino}-3-oxopropyl)amino]-3-hydroxy-2,2-dimethyl-4-oxobutyl} diphosphate) + phosphate  (intracellular)
   Genes: hyd:Hyd3684_0089
   Evidence: PMID 9847135

16. pyruvate:ferredoxin 2-oxidoreductase (CoA-acetylating) (R01196), EC 1.2.7.1
   2 reduced ferredoxin + 3'-phosphonatoadenosine 5'-(3-{(3R)-4-[(3-{[2-(acetylsulfanyl)ethyl]amino}-3-oxopropyl)amino]-3-hydroxy-2,2-dimethyl-4-oxobutyl} diphosphate) + dioxidocarbon + 2 H(+) <=> 2 oxidized ferredoxin + pyruvate + 3'-phosphonatoadenosine 5'-{3-[(3R)-3-hydroxy-2,2-dimethyl-4-oxo-4-({3-oxo-3-[(2-sulfanylethyl)amino]propyl}amino)butyl] diphosphate}  (intracellular)
   Genes: hyd:Hyd3684_0041 or hyd:Hyd3684_0042 or hyd:Hyd3684_0043 or hyd:Hyd3684_0044 or hyd:Hyd3684_1608 or hyd:Hyd3684_1609 or hyd:Hyd3684_1610 or hyd:Hyd3684_0327 or hyd:Hyd3684_1224
   Evidence: PMID 9847135

17. acetyl-CoA:enzyme N6-(dihydrolipoyl)lysine S-acetyltransferase (R02569), EC 2.3.1.12
   3'-phosphonatoadenosine 5'-(3-{(3R)-4-[(3-{[2-(acetylsulfanyl)ethyl]amino}-3-oxopropyl)amino]-3-hydroxy-2,2-dimethyl-4-oxobutyl} diphosphate) + Enzyme N6-(dihydrolipoyl)lysine <=> 3'-phosphonatoadenosine 5'-{3-[(3R)-3-hydroxy-2,2-dimethyl-4-oxo-4-({3-oxo-3-[(2-sulfanylethyl)amino]propyl}amino)butyl] diphosphate} + [Dihydrolipoyllysine-residue acetyltransferase] S-acetyldihydrolipoyllysine  (intracellular)
   Genes: hyd:Hyd3684_0041 or hyd:Hyd3684_0042 or hyd:Hyd3684_0043 or hyd:Hyd3684_0044 or hyd:Hyd3684_0327 or hyd:Hyd3684_1224 or hyd:Hyd3684_1608 or hyd:Hyd3684_1609 or hyd:Hyd3684_1610
   Evidence: PMID 9847135

18. R03270, EC 1.2.4.1
   3-[(4-amino-2-methylpyrimidin-5-yl)methyl]-2-(1-hydroxyethyl)-5-(2-diphosphoethyl)-4-methyl-1,3-thiazol-3-ium + Enzyme N6-(lipoyl)lysine <=> [Dihydrolipoyllysine-residue acetyltransferase] S-acetyldihydrolipoyllysine + 3-[(4-amino-2-methylpyrimidin-5-yl)methyl]-5-[2-(diphosphooxy)ethyl]-4-methyl-1,3-thiazol-3-ium  (intracellular)
   Genes: hyd:Hyd3684_0041 or hyd:Hyd3684_0042 or hyd:Hyd3684_0043 or hyd:Hyd3684_0044 or hyd:Hyd3684_0327 or hyd:Hyd3684_1224 or hyd:Hyd3684_1608 or hyd:Hyd3684_1609 or hyd:Hyd3684_1610
   Evidence: PMID 9847135

19. pyruvate:thiamin diphosphate acetaldehydetransferase (decarboxylating) (R00014), EC 4.1.1.1
   pyruvate + 3-[(4-amino-2-methylpyrimidin-5-yl)methyl]-5-[2-(diphosphooxy)ethyl]-4-methyl-1,3-thiazol-3-ium + protium(1+) <=> 3-[(4-amino-2-methylpyrimidin-5-yl)methyl]-2-(1-hydroxyethyl)-5-(2-diphosphoethyl)-4-methyl-1,3-thiazol-3-ium + dioxidocarbon  (intracellular)
   Genes: hyd:Hyd3684_0041 or hyd:Hyd3684_0042 or hyd:Hyd3684_0043 or hyd:Hyd3684_0044 or hyd:Hyd3684_0327 or hyd:Hyd3684_1224 or hyd:Hyd3684_1608 or hyd:Hyd3684_1609 or hyd:Hyd3684_1610 or hyd:Hyd3684_1196 or hyd:Hyd3684_1197
   Evidence: PMID 9847135

20. Polyphosphate:D-glucose 6-phosphotransferase (R02189), EC 2.7.1.63
   Polyphosphate + alpha-D-glucose <=> Polyphosphate + alpha-D-glucopyranose 6-phosphate  (intracellular)
   Genes: hyd:Hyd3684_1397
   Evidence: PMID 9847135

21. Polyphosphate:D-glucose 6-phosphotransferase (R02187), EC 2.7.1.63
   Polyphosphate + beta-D-glucopyranose <=> Polyphosphate + beta-D-glucopyranose 6- phosphate  (intracellular)
   Genes: hyd:Hyd3684_1397
   Evidence: PMID 9847135

22. alpha-D-Glucose 6-phosphate phosphohydrolase (R01788), EC 3.1.3.9
   alpha-D-glucopyranose 6-phosphate + H2O <=> alpha-D-glucose + phosphate  (intracellular)
   Genes: hyd:Hyd3684_1397
   Evidence: PMID 9847135

23. beta-D-fructose-1,6-bisphosphate D-glyceraldehyde-3-phosphate-lyase (glycerone-phosphate-forming) (R01070), EC 4.1.2.13
   beta-D-fructofuranose 1,6-bisphosphate <=> 3-hydroxy-2-oxopropyl phosphate + D-glyceraldehyde 3-phosphate  (intracellular)
   Genes: hyd:Hyd3684_0182 or hyd:Hyd3684_0598 or hyd:Hyd3684_1561
   Evidence: PMID 9847135

24. D-glyceraldehyde-3-phosphate aldose-ketose-isomerase (R01015), EC 5.3.1.1
   D-glyceraldehyde 3-phosphate <=> 3-hydroxy-2-oxopropyl phosphate  (intracellular)
   Genes: hyd:Hyd3684_1335
   Evidence: PMID 9847135

25. D-glyceraldehyde-3-phosphate:NAD+ oxidoreductase (phosphorylating) (R01061), EC 1.2.1.59
   D-glyceraldehyde 3-phosphate + phosphate + adenosine 5'-{3-[1-(3-carbamoylpyridinio)-1,4-anhydro-D-ribitol-5-yl] diphosphate} <=> (2R)-2-hydroxy-1-oxopropane-1,3-diyl bis(phosphate) + adenosine 5'-{3-[1-(3-carbamoyl-1,4-dihydropyridin-1-yl)-1,4-anhydro-D-ribitol-5-yl] diphosphate} + H(+)  (intracellular)
   Genes: hyd:Hyd3684_0459
   Evidence: PMID 9847135

26. enzyme N6-(dihydrolipoyl)lysine:NAD+ oxidoreductase (R07618), EC 1.8.1.4
   Enzyme N6-(dihydrolipoyl)lysine + adenosine 5'-{3-[1-(3-carbamoylpyridinio)-1,4-anhydro-D-ribitol-5-yl] diphosphate} <=> Enzyme N6-(lipoyl)lysine + adenosine 5'-{3-[1-(3-carbamoyl-1,4-dihydropyridin-1-yl)-1,4-anhydro-D-ribitol-5-yl] diphosphate} + H(+)  (intracellular)
   Genes: hyd:Hyd3684_0082 or hyd:Hyd3684_0327 or hyd:Hyd3684_0524 or hyd:Hyd3684_1224 or hyd:Hyd3684_1412 or hyd:Hyd3684_1413
   Evidence: PMID 9847135

27. D-glyceraldehyde-3-phosphate:NADP+ oxidoreductase (phosphorylating) (R01063), EC 1.2.1.59
   D-glyceraldehyde 3-phosphate + phosphate + 2'-O-phosphonatoadenosine 5'-{3-[1-(3-carbamoylpyridinio)-1,4-anhydro-D-ribitol-5-yl] diphosphate} <=> (2R)-2-hydroxy-1-oxopropane-1,3-diyl bis(phosphate) + 2'-O-phosphonatoadenosine 5'-{3-[1-(3-carbamoyl-1,4-dihydropyridin-1-yl)-1,4-anhydro-D-ribitol-5-yl] diphosphate} + H(+)  (intracellular)
   Genes: hyd:Hyd3684_0459
   Evidence: PMID 9847135

28. 2-phospho-D-glycerate hydro-lyase (phosphoenolpyruvate-forming) (R00658), EC 4.2.1.11
   (2R)-3-hydroxy-2-(phosphonatooxy)propanoate <=> phosphoenolpyruvic acid + H2O  (intracellular)
   Genes: hyd:Hyd3684_1238
   Evidence: PMID 9847135

Genes: hyd:Hyd3684_0957, hyd:Hyd3684_1487, hyd:Hyd3684_1589, hyd:Hyd3684_0089, hyd:Hyd3684_0041, hyd:Hyd3684_0042, hyd:Hyd3684_0043, hyd:Hyd3684_0044, hyd:Hyd3684_1608, hyd:Hyd3684_1609, hyd:Hyd3684_1610, hyd:Hyd3684_0327, hyd:Hyd3684_1224, hyd:Hyd3684_1238, hyd:Hyd3684_0166, hyd:Hyd3684_0567, hyd:Hyd3684_1558, hyd:Hyd3684_0959, hyd:Hyd3684_0598, hyd:Hyd3684_0182, hyd:Hyd3684_1561, hyd:Hyd3684_1335, hyd:Hyd3684_1397, hyd:Hyd3684_0731, hyd:Hyd3684_0082, hyd:Hyd3684_0524, hyd:Hyd3684_1412, hyd:Hyd3684_1413, hyd:Hyd3684_0459, hyd:Hyd3684_1196, hyd:Hyd3684_1197